Pathway: Metabolic pathways - Xiphophorus maculatus (southern platyfish) (part 5 of 13)
KEGG pathway xma01100
Organism: Xiphophorus maculatus (southern platyfish) (Eukaryotes > Animals > Fishes > other Teleostei)
Genes are placed on KEGG's reference pathway by orthology. The organism may not use every step.

Triacylglycerol biosynthesis (module M00089, complete in this genome):
2. 1-Acyl-sn-glycerol 3-phosphate <=> Phosphatidate. Phosphatidate + CoA <=> 1-Acyl-sn-glycerol 3-phosphate + Acyl-CoA (R02241, EC 2.3.1.51). Catalysed by lysophosphatidate acyltransferase: agpat2 (102232433); lysocardiolipin and lysophospholipid acyltransferase: lclat1 (102232013); lysophospholipid acyltransferase 1/2: mboat2b (102219669), mboat2a (102224157), mboat1 (102227631); lysophosphatidic acid acyltransferase / lysophosphatidylinositol acyltransferase: agpat4 (102227356), agpat3 (102237288); lysophosphatidiate acyltransferase: agpat5 (102221155).
3. Phosphatidate <=> 1,2-Diacyl-sn-glycerol. Phosphatidate + H2O <=> 1,2-Diacyl-sn-glycerol + Orthophosphate (R02239, EC 3.1.3.4). Catalysed by phospholipid phosphatase: 102219360, plpp2b (102221892), plpp2a (102227106), 102228480, plpp1a (102228703), plpp3 (102231137), ppap2d (102232612), 102233341; phosphatidate phosphatase LPIN: lpin1a (102221099), lpin1b (102223631), lpin2 (102228278), lpin2 (102228807), zgc:123305 (102237852).
4. 1,2-Diacyl-sn-glycerol <=> Triacylglycerol. Triacylglycerol + CoA <=> 1,2-Diacyl-sn-glycerol + Acyl-CoA (R02251, EC 2.3.1.20). Catalysed by diacylglycerol O-acyltransferase 1: 102220430, dgat1a (102225690); diacylglycerol O-acyltransferase 2: dgat2 (102219836), mogat3b (102228247).

UDP-GlcNAc biosynthesis, eukaryotes, Fru-6P => UDP-GlcNAc (module M00892, complete in this genome):
1. D-Fructose 6-phosphate <=> D-Glucosamine 6-phosphate. L-Glutamine + D-Fructose 6-phosphate <=> L-Glutamate + D-Glucosamine 6-phosphate (R00768, EC 2.6.1.16). Catalysed by glutamine---fructose-6-phosphate transaminase (isomerizing): 102231329, gfpt2 (102236979).
2. D-Glucosamine 6-phosphate <=> N-Acetyl-D-glucosamine 6-phosphate. Acetyl-CoA + D-Glucosamine 6-phosphate <=> CoA + N-Acetyl-D-glucosamine 6-phosphate (R02058, EC 2.3.1.4). Catalysed by glucosamine-phosphate N-acetyltransferase: gnpnat1 (102218763).
3. N-Acetyl-D-glucosamine 6-phosphate <=> N-Acetyl-alpha-D-glucosamine 1-phosphate (R08193, EC 5.4.2.3). Catalysed by phosphoacetylglucosamine mutase: pgm3 (102218892).
4. N-Acetyl-alpha-D-glucosamine 1-phosphate <=> UDP-N-acetyl-alpha-D-glucosamine. UTP + N-Acetyl-alpha-D-glucosamine 1-phosphate <=> Diphosphate + UDP-N-acetyl-alpha-D-glucosamine (R00416, EC 2.7.7.23). Catalysed by UDP-N-acetylglucosamine/UDP-N-acetylgalactosamine diphosphorylase: uap1 (102217070), uap1l1 (102217567).

Proline metabolism (module M00972, complete in this genome):
1. L-Ornithine <=> L-Glutamate 5-semialdehyde. L-Ornithine + 2-Oxoglutarate <=> L-Glutamate 5-semialdehyde + L-Glutamate (R00667, EC 2.6.1.13). Catalysed by ornithine--oxo-acid transaminase: oat (102219617).
2. L-Glutamate 5-semialdehyde <=> (S)-1-Pyrroline-5-carboxylate. L-Glutamate 5-semialdehyde <=> (S)-1-Pyrroline-5-carboxylate + H2O (R03314). Non-enzymatic.
3. (S)-1-Pyrroline-5-carboxylate <=> L-Proline. L-Proline + NAD+ <=> (S)-1-Pyrroline-5-carboxylate + NADH + H+ (R01248, EC 1.5.1.2). Catalysed by pyrroline-5-carboxylate reductase: pycr1a (102221562), pycr1b (102223396), pycr3 (102223980). Alternatively: L-Proline + NADP+ <=> (S)-1-Pyrroline-5-carboxylate + NADPH + H+ (R01251, EC 1.5.1.2). Catalysed by pyrroline-5-carboxylate reductase: pycr1a, pycr1b, pycr3.
4. L-Proline <=> (S)-1-Pyrroline-5-carboxylate. L-Proline + Quinone <=> (S)-1-Pyrroline-5-carboxylate + Hydroquinone (R01253, EC 1.5.5.2). Catalysed by proline dehydrogenase: prodha (102220109), prodhb (102223249).

GPI-anchor remodeling (module M00983, complete in this genome):
1. C22970 <=> C22971. C22970 + H2O <=> C22971 + Hexadecanoic acid (R13398, EC 3.-.-.-). Catalysed by GPI inositol-deacylase: pgap1 (102223431).
2. C22971 <=> C22963. C22971 + H2O <=> C22963 + Ethanolamine phosphate (R13399, EC 3.1.-.-). Catalysed by ethanolamine phosphate phosphodiesterase: mppe1 (102232289).
3. C22963 <=> C22964. C22963 + H2O <=> C22964 + Unsaturated fatty acid (R13394, EC 3.1.1.-). Catalysed by post-GPI attachment to proteins factor 3: pgap3 (102228478).
4. C22964 <=> C22965. C22964 + Stearoyl-CoA <=> C22965 + CoA (R13396, EC 2.3.1.-). Catalysed by post-GPI attachment to proteins factor 2: pgap2 (102224016), 102230969.

Serine biosynthesis, glycerate-3P => serine (module M00020, complete in this genome):
1. 3-Phospho-D-glycerate <=> 3-Phosphonooxypyruvate. 3-Phospho-D-glycerate + NAD+ <=> 3-Phosphonooxypyruvate + NADH + H+ (R01513, EC 1.1.1.95). Catalysed by D-3-phosphoglycerate dehydrogenase / 2-oxoglutarate reductase: phgdh (102229977).
2. 3-Phosphonooxypyruvate <=> O-Phospho-L-serine. O-Phospho-L-serine + 2-Oxoglutarate <=> 3-Phosphonooxypyruvate + L-Glutamate (R04173, EC 2.6.1.52). Catalysed by phosphoserine aminotransferase: psat1 (102227335).
3. O-Phospho-L-serine <=> L-Serine. O-Phospho-L-serine + H2O <=> L-Serine + Orthophosphate (R00582, EC 3.1.3.3). Catalysed by phosphoserine phosphatase: psph (102226389).

GABA (gamma-Aminobutyrate) shunt (module M00027, complete in this genome):
1. L-Glutamate <=> 4-Aminobutanoate. L-Glutamate <=> 4-Aminobutanoate + CO2 (R00261, EC 4.1.1.15). Catalysed by glutamate decarboxylase: gad2 (102222791), gad1 (102226227), 102233507.
2. 4-Aminobutanoate <=> Succinate semialdehyde. 4-Aminobutanoate + 2-Oxoglutarate <=> Succinate semialdehyde + L-Glutamate (R01648, EC 2.6.1.19). Catalysed by 4-aminobutyrate aminotransferase / (S)-3-amino-2-methylpropionate transaminase: abat (102222033).
3. Succinate semialdehyde <=> Succinate. Succinate semialdehyde + NAD+ + H2O <=> Succinate + NADH + H+ (R00713, EC 1.2.1.24). Catalysed by succinate-semialdehyde dehydrogenase: aldh5a1 (102225683).

C10-C20 isoprenoid biosynthesis, non-plant eukaryotes (module M00367, complete in this genome):
1. Dimethylallyl diphosphate + Isopentenyl diphosphate <=> Geranyl diphosphate. Dimethylallyl diphosphate + Isopentenyl diphosphate <=> Diphosphate + Geranyl diphosphate (R01658, EC 2.5.1.1). Catalysed by farnesyl diphosphate synthase: fdps (102229268); geranylgeranyl diphosphate synthase, type III: ggps1 (102233815).
2. Geranyl diphosphate + Isopentenyl diphosphate <=> trans,trans-Farnesyl diphosphate. Geranyl diphosphate + Isopentenyl diphosphate <=> Diphosphate + trans,trans-Farnesyl diphosphate (R02003, EC 2.5.1.10). Catalysed by farnesyl diphosphate synthase: fdps; geranylgeranyl diphosphate synthase, type III: ggps1.
3. trans,trans-Farnesyl diphosphate + Isopentenyl diphosphate <=> Geranylgeranyl diphosphate. trans,trans-Farnesyl diphosphate + Isopentenyl diphosphate <=> Diphosphate + Geranylgeranyl diphosphate (R02061, EC 2.5.1.29). Catalysed by geranylgeranyl diphosphate synthase, type III: ggps1.

Inositol phosphate metabolism, Ins(1,3,4)P3 => phytate (module M00132, complete in this genome):
1. 1D-myo-Inositol 1,3,4-trisphosphate <=> 1D-myo-Inositol 1,3,4,6-tetrakisphosphate. ATP + 1D-myo-Inositol 1,3,4-trisphosphate <=> ADP + 1D-myo-Inositol 1,3,4,6-tetrakisphosphate (R03429, EC 2.7.1.159). Catalysed by inositol-1,3,4-trisphosphate 5/6-kinase / inositol-tetrakisphosphate 1-kinase: itpk1b (102220593).
2. 1D-myo-Inositol 1,3,4,6-tetrakisphosphate <=> 1D-myo-Inositol 1,3,4,5,6-pentakisphosphate. ATP + 1D-myo-Inositol 1,3,4,6-tetrakisphosphate <=> ADP + 1D-myo-Inositol 1,3,4,5,6-pentakisphosphate (R03478, EC 2.7.1.140). Catalysed by inositol-polyphosphate multikinase: ipmkb (102236019).
3. 1D-myo-Inositol 1,3,4,5,6-pentakisphosphate <=> Phytic acid. Phytic acid + ADP <=> 1D-myo-Inositol 1,3,4,5,6-pentakisphosphate + ATP (R05202, EC 2.7.1.158). Catalysed by inositol-pentakisphosphate 2-kinase: ippk (102229641).

Glycosaminoglycan biosynthesis, chondroitin sulfate backbone (module M00058, complete in this genome):
1. (Gal)2 (GlcA)1 (Xyl)1 (Ser)1 <=> (Gal)2 (GalNAc)1 (GlcA)1 (Xyl)1 (Ser)1. UDP-N-acetyl-D-galactosamine + G00157 <=> UDP + G00158 (R05929, EC 2.4.1.174). Catalysed by chondroitin sulfate N-acetylgalactosaminyltransferase 1/2: csgalnact1a (102221723), 102233977, csgalnact2 (102237743).
2. (Gal)2 (GalNAc)1 (GlcA)1 (Xyl)1 (Ser)1 <=> (Gal)2 (GalNAc)1 (GlcA)2 (Xyl)1 (Ser)1. UDP-D-glucuronate + G00158 <=> UDP + G00159 (R05931, EC 2.4.1.226). Catalysed by chondroitin polymerizing factor: chpfa (102237805); chondroitin polymerizing factor 2: chpf2 (102223626); chondroitin sulfate synthase: chsy1 (102232292).
3. (Gal)2 (GalNAc)1 (GlcA)2 (Xyl)1 (Ser)1 <=> (Gal)2 (GalNAc)2 (GlcA)2 (Xyl)1 (Ser)1. UDP-N-acetyl-D-galactosamine + G00159 <=> UDP + G00160 (R05932, EC 2.4.1.175). Catalysed by chondroitin polymerizing factor: chpfa; chondroitin sulfate synthase: chsy1.

Glycosaminoglycan biosynthesis, heparan sulfate backbone (module M00059, complete in this genome):
1. (Gal)2 (GlcA)1 (Xyl)1 (Ser)1 <=> (Gal)2 (GlcA)1 (GlcNAc)1 (Xyl)1 (Ser)1. UDP-N-acetyl-D-glucosamine + G00157 <=> UDP + G00162 (R05930, EC 2.4.1.223). Catalysed by alpha-1,4-N-acetylglucosaminyltransferase EXTL2: extl2 (102236630); alpha-1,4-N-acetylglucosaminyltransferase EXTL3: extl3 (102237533).
2. (Gal)2 (GlcA)1 (GlcNAc)1 (Xyl)1 (Ser)1 <=> (Gal)2 (GlcA)2 (GlcNAc)1 (Xyl)1 (Ser)1. UDP-D-glucuronate + G00162 <=> UDP + G00163 (R05935, EC 2.4.1.225). Catalysed by glucuronyl/N-acetylglucosaminyl transferase EXT1: ext1c (102217307), 102217354, 102230266, ext1b (102237506); glucuronyl/N-acetylglucosaminyl transferase EXT2: ext2 (102234444).
3. (Gal)2 (GlcA)2 (GlcNAc)1 (Xyl)1 (Ser)1 <=> (Gal)2 (GlcA)2 (GlcNAc)2 (Xyl)1 (Ser)1. UDP-N-acetyl-D-glucosamine + G00163 <=> UDP + G00164 (R05936, EC 2.4.1.224). Catalysed by alpha-1,4-N-acetylglucosaminyltransferase EXTL3: extl3.

Creatine pathway (module M00047, complete in this genome):
1. L-Arginine <=> Guanidinoacetate. L-Arginine + Glycine <=> L-Ornithine + Guanidinoacetate (R00565, EC 2.1.4.1). Catalysed by glycine amidinotransferase: gatm (102228536).
2. Guanidinoacetate <=> Creatine. S-Adenosyl-L-methionine + Guanidinoacetate <=> S-Adenosyl-L-homocysteine + Creatine (R01883, EC 2.1.1.2). Catalysed by guanidinoacetate N-methyltransferase: gamt (102217090).
3. Creatine <=> Phosphocreatine. ATP + Creatine <=> ADP + Phosphocreatine (R01881, EC 2.7.3.2). Catalysed by creatine kinase: ckmt2a (102224103), ckmt1 (102224254), 102227834, ckba (102235157), 102237653; creatine kinase M-type: ckma (102234375), ckmb (102236128).
4. Phosphocreatine <=> Creatinine. Phosphocreatine <=> Creatinine + Orthophosphate (R07420). Non-enzymatic.

Proline biosynthesis, glutamate => proline (module M00015, complete in this genome):
1. L-Glutamate <=> L-Glutamyl 5-phosphate. ATP + L-Glutamate <=> ADP + L-Glutamyl 5-phosphate (R00239, EC 2.7.2.11). Catalysed by delta-1-pyrroline-5-carboxylate synthetase: aldh18a1 (102218924), 102235369.
2. L-Glutamyl 5-phosphate <=> L-Glutamate 5-semialdehyde. L-Glutamate 5-semialdehyde + Orthophosphate + NADP+ <=> L-Glutamyl 5-phosphate + NADPH + H+ (R03313, EC 1.2.1.41). Catalysed by delta-1-pyrroline-5-carboxylate synthetase: aldh18a1, 102235369.
3. L-Glutamate 5-semialdehyde <=> (S)-1-Pyrroline-5-carboxylate. L-Glutamate 5-semialdehyde <=> (S)-1-Pyrroline-5-carboxylate + H2O (R03314). Non-enzymatic.
4. (S)-1-Pyrroline-5-carboxylate <=> L-Proline. Reaction R01251 (pycr1a, pycr1b, pycr3), as in step 3 of module M00972.

Acylglycerol degradation (module M00098, complete in this genome):
1. Triacylglycerol <=> 1,2-Diacyl-sn-glycerol. Triacylglycerol + H2O <=> 1,2-Diacyl-sn-glycerol + Fatty acid (R02250, EC 3.1.1.3). Catalysed by bile salt-stimulated lipase: 102226098, 102226868, 102227227; patatin-like phospholipase domain-containing protein 3: 102217980, pnpla3 (111611837); patatin-like phospholipase domain-containing protein 2: 102226589, pnpla2 (102228835), 102237891; hepatic triacylglycerol lipase: lipca (102234329); endothelial lipase: lipg (102231408).
2. 1,2-Diacyl-sn-glycerol <=> 1-Acylglycerol. 1,2-Diacyl-sn-glycerol + H2O <=> 1-Acylglycerol + Fatty acid (R02687, EC 3.1.1.3). Catalysed by bile salt-stimulated lipase: 102226098, 102226868, 102227227; patatin-like phospholipase domain-containing protein 3: 102217980, pnpla3; patatin-like phospholipase domain-containing protein 2: 102226589, pnpla2, 102237891; hepatic triacylglycerol lipase: lipca; endothelial lipase: lipg.
3. 1-Acylglycerol <=> Glycerol. 1-Acylglycerol + H2O <=> Glycerol + Fatty acid (R01351, EC 3.1.1.23). Catalysed by acylglycerol lipase: mgll (102237138); abhydrolase domain-containing protein 16A: abhd16a (102231573).

Propanoyl-CoA metabolism, propanoyl-CoA => succinyl-CoA (module M00741, complete in this genome):
1. Propanoyl-CoA <=> (S)-Methylmalonyl-CoA. ATP + Propanoyl-CoA + HCO3- <=> ADP + Orthophosphate + (S)-Methylmalonyl-CoA (R01859, EC 6.4.1.3). Catalysed by propionyl-CoA carboxylase alpha subunit: pcca (102229280); propionyl-CoA carboxylase beta subunit: pccb (102221338).
2. (S)-Methylmalonyl-CoA <=> (R)-Methylmalonyl-CoA. (R)-Methylmalonyl-CoA <=> (S)-Methylmalonyl-CoA (R02765, EC 5.1.99.1). Catalysed by methylmalonyl-CoA/ethylmalonyl-CoA epimerase: mcee (102216446).
3. (R)-Methylmalonyl-CoA <=> Succinyl-CoA (R00833, EC 5.4.99.2). Catalysed by methylmalonyl-CoA mutase: mmut (102237086).

UDP-Glc biosynthesis, Glc => UDP-Glc (module M00549, complete in this genome):
1. alpha-D-Glucose <=> alpha-D-Glucose 6-phosphate. Reaction R01786 (102222010, hk2, 102227832, 102228980, 102232392, gck), as in step 1 of module M00001.
2. alpha-D-Glucose 6-phosphate <=> D-Glucose 1-phosphate. D-Glucose 1-phosphate <=> alpha-D-Glucose 6-phosphate (R00959, EC 5.4.2.2). Catalysed by phosphoglucomutase: pgm1 (102225281), 102226091; phosphoglucomutase / phosphopentomutase: pgm2 (102218458).
3. D-Glucose 1-phosphate <=> UDP-glucose. UTP + D-Glucose 1-phosphate <=> Diphosphate + UDP-glucose (R00289, EC 2.7.7.9). Catalysed by UTP--glucose-1-phosphate uridylyltransferase: ugp2b (102229508), 102234677.

Betaine biosynthesis, choline => betaine (module M00555, complete in this genome):
1. Choline <=> Betaine aldehyde. Choline + Acceptor <=> Betaine aldehyde + Reduced acceptor (R01025, EC 1.1.99.1). Catalysed by choline dehydrogenase: chdh (102234684).
2. Betaine aldehyde <=> Betaine. Betaine aldehyde + NAD+ + H2O <=> Betaine + NADH + 2 H+ (R02565, EC 1.2.1.8). Catalysed by aldehyde dehydrogenase family 7 member A1: aldh7a1. Alternatively: Betaine aldehyde + NADP+ + H2O <=> Betaine + NADPH + 2 H+ (R02566, EC 1.2.1.8). Catalysed by aldehyde dehydrogenase family 7 member A1: aldh7a1.

Glycosphingolipid biosynthesis, ganglio series, LacCer => GT3 (module M00069, complete in this genome):
1. Lactosylceramide <=> GM3. CMP-N-acetylneuraminate + Lactosylceramide <=> CMP + GM3 (R05937, EC 2.4.3.9). Catalysed by lactosylceramide alpha-2,3-sialyltransferase (sialyltransferase 9): st3gal5 (102216472).
2. GM3 <=> GD3. CMP-N-acetylneuraminate + GM3 <=> CMP + GD3 (R05940, EC 2.4.3.8). Catalysed by alpha-N-acetylneuraminate alpha-2,8-sialyltransferase (sialyltransferase 8A): st8sia1 (102218717).
3. GD3 <=> GT3. CMP-N-acetylneuraminate + GD3 <=> CMP + GT3 (R05947, EC 2.4.3.8). Catalysed by alpha-N-acetyl-neuraminate alpha-2,8-sialyltransferase (sialyltransferase 8E): st8sia5 (102232273); alpha-N-acetylneuraminate alpha-2,8-sialyltransferase (sialyltransferase 8A): st8sia1.

Phosphatidylcholine (PC) biosynthesis, choline => PC (module M00090, complete in this genome):
1. Choline <=> Choline phosphate. ATP + Choline <=> ADP + Choline phosphate (R01021, EC 2.7.1.32). Catalysed by choline/ethanolamine kinase: chka (102225161), chkb (102230116).
2. Choline phosphate <=> CDP-choline. CTP + Choline phosphate <=> Diphosphate + CDP-choline (R01890, EC 2.7.7.15). Catalysed by choline-phosphate cytidylyltransferase: pcyt1bb (102223556), pcyt1b (102228138), pcyt1aa (102233739).
3. CDP-choline <=> Phosphatidylcholine. CDP-choline + 1,2-Diacyl-sn-glycerol <=> CMP + Phosphatidylcholine (R01321, EC 2.7.8.2). Catalysed by diacylglycerol cholinephosphotransferase: chpt1 (102235171); choline/ethanolamine phosphotransferase: cept1b (102225565).

Phosphatidylcholine (PC) biosynthesis, PE => PC (module M00091, complete in this genome):
1. Phosphatidylethanolamine <=> Phosphatidyl-N-methylethanolamine. S-Adenosyl-L-methionine + Phosphatidylethanolamine <=> S-Adenosyl-L-homocysteine + Phosphatidyl-N-methylethanolamine (R02056, EC 2.1.1.17). Catalysed by phosphatidylethanolamine/phosphatidyl-N-methylethanolamine N-methyltransferase: pemt (102221066).
2. Phosphatidyl-N-methylethanolamine <=> Phosphatidyl-N-dimethylethanolamine. S-Adenosyl-L-methionine + Phosphatidyl-N-methylethanolamine <=> S-Adenosyl-L-homocysteine + Phosphatidyl-N-dimethylethanolamine (R03424, EC 2.1.1.71). Catalysed by phosphatidylethanolamine/phosphatidyl-N-methylethanolamine N-methyltransferase: pemt.
3. Phosphatidyl-N-dimethylethanolamine <=> Phosphatidylcholine. S-Adenosyl-L-methionine + Phosphatidyl-N-dimethylethanolamine <=> S-Adenosyl-L-homocysteine + Phosphatidylcholine (R01320, EC 2.1.1.71). Catalysed by phosphatidylethanolamine/phosphatidyl-N-methylethanolamine N-methyltransferase: pemt.

Phosphatidylethanolamine (PE) biosynthesis, ethanolamine => PE (module M00092, complete in this genome):
1. Ethanolamine <=> Ethanolamine phosphate. ATP + Ethanolamine <=> ADP + Ethanolamine phosphate (R01468, EC 2.7.1.82). Catalysed by ethanolamine kinase: etnk1 (102217092), 102222711, etnk2 (102226641); choline/ethanolamine kinase: chka, chkb.
2. Ethanolamine phosphate <=> CDP-ethanolamine. CTP + Ethanolamine phosphate <=> Diphosphate + CDP-ethanolamine (R02038, EC 2.7.7.14). Catalysed by ethanolamine-phosphate cytidylyltransferase: 102220329, pcyt2 (102230469).
3. CDP-ethanolamine <=> Phosphatidylethanolamine. CDP-ethanolamine + 1,2-Diacyl-sn-glycerol <=> CMP + Phosphatidylethanolamine (R02057, EC 2.7.8.1). Catalysed by ethanolaminephosphotransferase: selenoi (102223572); choline/ethanolamine phosphotransferase: cept1b.

Glycogen biosynthesis, glucose-1P => glycogen/starch (module M00854, complete in this genome):
1. D-Glucose 1-phosphate <=> UDP-glucose. Reaction R00289 (ugp2b, 102234677), as in step 3 of module M00549.
2. UDP-glucose <=> Amylose. UDP-glucose + Amylose <=> UDP + Amylose (R00292, EC 2.4.1.11). Catalysed by glycogen synthase: 102217274, gys1 (102233516); glycogenin: gyg1a (102221864), gyg1b (102232525), gyg2 (106699962).
3. From the substrate of step 1: D-Glucose 1-phosphate <=> ADP-glucose. Reaction R00948. No gene is listed for this step.
4. ADP-glucose <=> Amylose. Reaction R02421. No gene is listed for this step.
5. Amylose <=> Starch (R02110, EC 2.4.1.18). Catalysed by 1,4-alpha-glucan branching enzyme: gbe1b (102229574).

Lipoic acid biosynthesis, animals and bacteria, octanoyl-ACP => dihydrolipoyl-H => dihydrolipoyl-E2 (module M00883, complete in this genome):
1. Octanoyl-[acp] <=> [Glycine cleavage system H]-N6-octanoyl-L-lysine. Octanoyl-[acp] + Glycine cleavage system H <=> [Glycine cleavage system H]-N6-octanoyl-L-lysine + Acyl-carrier protein (R12428, EC 2.3.1.181). Catalysed by lipoyl(octanoyl) transferase 2: lipt2 (102228342).
2. [Glycine cleavage system H]-N6-octanoyl-L-lysine <=> Dihydrolipoylprotein. [Glycine cleavage system H]-N6-octanoyl-L-lysine + [Fe-S] cluster scaffold protein carrying a [4Fe-4S]2+ cluster + 2 S-Adenosyl-L-methionine + 2 Reduced [2Fe-2S] ferredoxin + 8 H+ <=> Dihydrolipoylprotein + [Fe-S] cluster scaffold protein + 2 Hydrogen sulfide + 4 Fe2+ + 2 L-Methionine + 2 5'-Deoxyadenosine + 2 Oxidized [2Fe-2S] ferredoxin (R12424, EC 2.8.1.8). Catalysed by lipoyl synthase: lias (102218811).
3. Dihydrolipoylprotein <=> Enzyme N6-(dihydrolipoyl)lysine. Dihydrolipoylprotein + Lipoyl-carrier protein E2 <=> Glycine cleavage system H + Enzyme N6-(dihydrolipoyl)lysine (R12432, EC 2.3.1.204). Catalysed by lipoyltransferase 1: lipt1 (102235258).

Betaine metabolism, animals, betaine => glycine (module M00974, complete in this genome):
1. Betaine <=> N,N-Dimethylglycine. Betaine + L-Homocysteine <=> N,N-Dimethylglycine + L-Methionine (R02821, EC 2.1.1.5). Catalysed by betaine-homocysteine S-methyltransferase: 102218191, 102225771, 102226035.
2. N,N-Dimethylglycine <=> Sarcosine. N,N-Dimethylglycine + Tetrahydrofolate + Electron-transferring flavoprotein <=> Sarcosine + 5,10-Methylenetetrahydrofolate + Reduced electron-transferring flavoprotein (R01565, EC 1.5.8.4). Catalysed by dimethylglycine dehydrogenase: dmgdh (102227264).
3. Sarcosine <=> Glycine. Sarcosine + Tetrahydrofolate + Electron-transferring flavoprotein <=> Glycine + 5,10-Methylenetetrahydrofolate + Reduced electron-transferring flavoprotein (R00611, EC 1.5.8.3). Catalysed by sarcosine dehydrogenase: sardh (102218956).

GDP-Man biosynthesis, Man => GDP-Man (module M01015, complete in this genome):
1. D-Mannose <=> D-Mannose 6-phosphate. ATP + D-Mannose <=> ADP + D-Mannose 6-phosphate (R01326, EC 2.7.1.1). Catalysed by hexokinase: 102222010, hk2, 102227832, 102228980, 102232392.
2. D-Mannose 6-phosphate <=> D-Mannose 1-phosphate (R01818, EC 5.4.2.8). Catalysed by phosphomannomutase: pmm2 (102227824), pmm1 (102236961).
3. D-Mannose 1-phosphate <=> GDP-mannose. GTP + D-Mannose 1-phosphate <=> Diphosphate + GDP-mannose (R00885, EC 2.7.7.13). Catalysed by mannose-1-phosphate guanylyltransferase: gmppb (102231020), gmppaa (102238063).

GABA biosynthesis, eukaryotes, putrescine => GABA (module M00135, complete in this genome):
1. Putrescine <=> N-Acetylputrescine. Reaction R01156. No gene is listed for this step.
2. N-Acetylputrescine <=> N4-Acetylaminobutanal. N-Acetylputrescine + H2O + Oxygen <=> N4-Acetylaminobutanal + Ammonia + Hydrogen peroxide (R04025, EC 1.4.3.4). Catalysed by monoamine oxidase: maoa (102228206), si:ch211-127i16.2 (106699643).
3. N4-Acetylaminobutanal <=> 4-Acetamidobutanoate. N4-Acetylaminobutanal + NAD+ + H2O <=> 4-Acetamidobutanoate + NADH + H+ (R05050, EC 1.2.1.3). Catalysed by aldehyde dehydrogenase (NAD+): aldh3a2b (102216705), aldh2 (102228682), 102234033, 102234291, aldh16a1 (102238394); aldehyde dehydrogenase family 9 member A1: aldh9a1b (102221886), aldh9a1a.1 (102234230); aldehyde dehydrogenase family 7 member A1: aldh7a1.
4. 4-Acetamidobutanoate <=> 4-Aminobutanoate. Reaction R01987. No gene is listed for this step.

Lactosylceramide biosynthesis (module M00066, complete in this genome):
1. N-Acylsphingosine <=> Glucosylceramide. UDP-glucose + N-Acylsphingosine <=> UDP + Glucosylceramide (R01497, EC 2.4.1.80). Catalysed by ceramide glucosyltransferase: ugcg (102237904).
2. Glucosylceramide <=> Lactosylceramide. Glucosylceramide + UDP-alpha-D-galactose <=> Lactosylceramide + UDP (R03354, EC 2.4.1.274). Catalysed by beta-1,4-galactosyltransferase 5: b4galt5 (102218785).

Glutathione biosynthesis, glutamate => glutathione (module M00118, complete in this genome):
1. L-Glutamate <=> gamma-L-Glutamyl-L-cysteine. ATP + L-Glutamate + L-Cysteine <=> ADP + Orthophosphate + gamma-L-Glutamyl-L-cysteine (R00894, EC 6.3.2.2). Catalysed by glutamate---cysteine ligase catalytic subunit: gclc (102219526); glutamate---cysteine ligase regulatory subunit: gclm (102231185).
2. gamma-L-Glutamyl-L-cysteine <=> Glutathione. ATP + gamma-L-Glutamyl-L-cysteine + Glycine <=> ADP + Orthophosphate + Glutathione (R00497, EC 6.3.2.3). Catalysed by glutathione synthase: gss (102219408).

Cholecalciferol biosynthesis (module M00103, complete in this genome):
1. 7-Dehydrocholesterol <=> Vitamin D3. 7-Dehydrocholesterol + hn <=> Vitamin D3 (R03311). Non-enzymatic.
2. Vitamin D3 <=> Calcidiol. Calcidiol + [Oxidized NADPH---hemoprotein reductase] + H2O <=> Vitamin D3 + [Reduced NADPH---hemoprotein reductase] + Oxygen (R03611, EC 1.14.14.24). Catalysed by vitamin D 25-hydroxylase: cyp2r1 (102237962).
3. Calcidiol <=> Calcitriol. Calcidiol + 2 Reduced adrenal ferredoxin + 2 H+ + Oxygen <=> Calcitriol + Oxidized adrenal ferredoxin + H2O (R03610, EC 1.14.15.18). Catalysed by calcidiol 1-monooxygenase (25-hydroxyvitamin D3 1alpha-hydroxylase): cyp27b1 (102222483).

Sphingosine degradation (module M00100, complete in this genome):
1. Sphingosine <=> Sphingosine 1-phosphate. Sphingosine + ATP <=> Sphingosine 1-phosphate + ADP (R01926, EC 2.7.1.91). Catalysed by sphingosine kinase: 102227445, sphk1 (102228021), sphk2 (106699615).
2. Sphingosine 1-phosphate <=> Ethanolamine phosphate. Sphingosine 1-phosphate <=> Ethanolamine phosphate + Hexadecenal (R06516, EC 4.1.2.27). Catalysed by sphinganine-1-phosphate aldolase: sgpl1 (102224894).

Glycosphingolipid biosynthesis, lacto-series, LacCer => Lc4Cer (module M00070, complete in this genome):
1. Lactosylceramide <=> Lc3Cer. UDP-N-acetyl-D-glucosamine + Lactosylceramide <=> UDP + Lc3Cer (R05971, EC 2.4.1.206). Catalysed by beta-1,3-N-acetylglucosaminyltransferase 5: b3gnt5b (102225193), b3gnt5a (102236464).
2. Lc3Cer <=> Lc4Cer. UDP-D-galactose + Lc3Cer <=> UDP + Lc4Cer (R06006, EC 2.4.1.86). Catalysed by beta-1,3-galactosyltransferase 1: b3galt1b (102234114), 102235332; beta-1,3-galactosyltransferase 2: b3galt2 (102218609), 102222385, 102223698, 102224213, 102227686, 102228447, 102234878, 111608381, 111608531.

Glycogen degradation, glycogen => glucose-6P (module M00855, complete in this genome):
1. Starch <=> D-Glucose 1-phosphate. Starch + Orthophosphate <=> Amylose + D-Glucose 1-phosphate (R02111, EC 2.4.1.1). Catalysed by glycogen phosphorylase: pygl (102221995), pygma (102230208), 102234120; glycogen debranching enzyme: agla (102230673).
2. D-Glucose 1-phosphate <=> D-Glucose 6-phosphate (R08639, EC 5.4.2.2). Catalysed by phosphoglucomutase: pgm1, 102226091.

GDP-L-Fuc biosynthesis, GDP-Man => GDP-L-Fuc (module M01016, complete in this genome):
1. GDP-mannose <=> GDP-4-dehydro-6-deoxy-D-mannose. GDP-mannose <=> GDP-4-dehydro-6-deoxy-D-mannose + H2O (R00888, EC 4.2.1.47). Catalysed by GDPmannose 4,6-dehydratase: gmds (102224742).
2. GDP-4-dehydro-6-deoxy-D-mannose <=> GDP-L-fucose. GDP-L-fucose + NADP+ <=> GDP-4-dehydro-6-deoxy-D-mannose + NADPH + H+ (R05692, EC 1.1.1.271). Catalysed by GDP-L-fucose synthase: tsta3 (102224235).

GDP-L-Fuc biosynthesis, L-Fuc => GDP-L-Fuc (module M01001, complete in this genome):
1. L-Fucose <=> L-Fucose 1-phosphate. ATP + L-Fucose <=> ADP + L-Fucose 1-phosphate (R03161, EC 2.7.1.52). Catalysed by fucokinase: fcsk (102237071).
2. L-Fucose 1-phosphate <=> GDP-L-fucose. GTP + L-Fucose 1-phosphate <=> Diphosphate + GDP-L-fucose (R01951, EC 2.7.7.30). Catalysed by fucose-1-phosphate guanylyltransferase: fpgt (102216987).

Bile acid biosynthesis, cholesterol => cholate/chenodeoxycholate (module M00104, partly present):
1. Cholesterol <=> 7alpha-Hydroxycholesterol. Cholesterol + Oxygen + [Reduced NADPH---hemoprotein reductase] <=> 7alpha-Hydroxycholesterol + [Oxidized NADPH---hemoprotein reductase] + H2O (R01463, EC 1.14.14.23). Catalysed by cholesterol 7alpha-monooxygenase: cyp7a1 (102216615).
2. 7alpha-Hydroxycholesterol <=> 7alpha-Hydroxycholest-4-en-3-one. 7alpha-Hydroxycholesterol + NAD+ <=> 7alpha-Hydroxycholest-4-en-3-one + NADH + H+ (R04263, EC 1.1.1.181). Catalysed by cholest-5-ene-3beta,7alpha-diol 3beta-dehydrogenase: hsd3b7 (102234415).
3. 7alpha-Hydroxycholest-4-en-3-one <=> 4-Cholesten-7alpha,12alpha-diol-3-one. 7alpha-Hydroxycholest-4-en-3-one + [Reduced NADPH---hemoprotein reductase] + Oxygen <=> 4-Cholesten-7alpha,12alpha-diol-3-one + [Oxidized NADPH---hemoprotein reductase] + H2O (R04826, EC 1.14.14.139). Catalysed by sterol 12-alpha-hydroxylase: 102227191.
4. 4-Cholesten-7alpha,12alpha-diol-3-one <=> 7alpha,12alpha-Dihydroxy-5beta-cholestan-3-one. 7alpha,12alpha-Dihydroxy-5beta-cholestan-3-one + NADP+ <=> 4-Cholesten-7alpha,12alpha-diol-3-one + NADPH + H+ (R04823, EC 1.3.1.3). Catalysed by 3-oxo-5-beta-steroid 4-dehydrogenase: 102229839, 102235761.
5. 7alpha,12alpha-Dihydroxy-5beta-cholestan-3-one <=> 3alpha,7alpha,12alpha-Trihydroxy-5beta-cholestane. Reaction R04824 or R04825. No gene is listed for this step.
6. 3alpha,7alpha,12alpha-Trihydroxy-5beta-cholestane <=> 3alpha,7alpha,12alpha,26-Tetrahydroxy-5beta-cholestane. 3alpha,7alpha,12alpha-Trihydroxy-5beta-cholestane + Oxygen + 2 H+ + 2 Reduced adrenal ferredoxin <=> 3alpha,7alpha,12alpha,26-Tetrahydroxy-5beta-cholestane + H2O + 2 Oxidized adrenal ferredoxin (R04807, EC 1.14.15.15). Catalysed by cholestanetriol 26-monooxygenase: 102225514, si:dkey-91i10.3 (102230910), 102234678, 102234938.
7. 3alpha,7alpha,12alpha,26-Tetrahydroxy-5beta-cholestane <=> 3alpha,7alpha,12alpha-Trihydroxy-5beta-cholestan-26-al (R08759, EC 1.14.15.15). Catalysed by cholestanetriol 26-monooxygenase: 102225514, si:dkey-91i10.3, 102234678, 102234938.
8. 3alpha,7alpha,12alpha-Trihydroxy-5beta-cholestan-26-al <=> 3alpha,7alpha,12alpha-Trihydroxy-5beta-cholestanoate. 3alpha,7alpha,12alpha-Trihydroxy-5beta-cholestan-26-al + Oxygen + 2 H+ + 2 Reduced adrenal ferredoxin <=> 3alpha,7alpha,12alpha-Trihydroxy-5beta-cholestanoate + H2O + 2 Oxidized adrenal ferredoxin (R08761, EC 1.14.15.15). Catalysed by cholestanetriol 26-monooxygenase: 102225514, si:dkey-91i10.3, 102234678, 102234938.
9. 3alpha,7alpha,12alpha-Trihydroxy-5beta-cholestanoate <=> (25R)-3alpha,7alpha,12alpha-Trihydroxy-5beta-cholestan-26-oyl-CoA. Reaction R08733. No gene is listed for this step.
10. (25R)-3alpha,7alpha,12alpha-Trihydroxy-5beta-cholestan-26-oyl-CoA <=> (25S)-3alpha,7alpha,12alpha-Trihydroxy-5beta-cholestan-26-oyl-CoA (R08734, EC 5.1.99.4). Catalysed by alpha-methylacyl-CoA racemase: amacr (102221460).
11. (25S)-3alpha,7alpha,12alpha-Trihydroxy-5beta-cholestan-26-oyl-CoA <=> (24E)-3alpha,7alpha,12alpha-Trihydroxy-5beta-cholest-24-enoyl-CoA. Reaction R08735. No gene is listed for this step.
12. (24E)-3alpha,7alpha,12alpha-Trihydroxy-5beta-cholest-24-enoyl-CoA <=> (24R,25R)-3alpha,7alpha,12alpha,24-Tetrahydroxy-5beta-cholestanoyl-CoA. (24R,25R)-3alpha,7alpha,12alpha,24-Tetrahydroxy-5beta-cholestanoyl-CoA <=> (24E)-3alpha,7alpha,12alpha-Trihydroxy-5beta-cholest-24-enoyl-CoA + H2O (R04813, EC 4.2.1.107). Catalysed by (3R)-3-hydroxyacyl-CoA dehydrogenase / 3a,7a,12a-trihydroxy-5b-cholest-24-enoyl-CoA hydratase / enoyl-CoA hydratase 2: hsd17b4.
13. (24R,25R)-3alpha,7alpha,12alpha,24-Tetrahydroxy-5beta-cholestanoyl-CoA <=> 3alpha,7alpha,12alpha-Trihydroxy-5beta-24-oxocholestanoyl-CoA. (24R,25R)-3alpha,7alpha,12alpha,24-Tetrahydroxy-5beta-cholestanoyl-CoA + NAD+ <=> 3alpha,7alpha,12alpha-Trihydroxy-5beta-24-oxocholestanoyl-CoA + NADH + H+ (R04812, EC 1.1.1.-). Catalysed by (3R)-3-hydroxyacyl-CoA dehydrogenase / 3a,7a,12a-trihydroxy-5b-cholest-24-enoyl-CoA hydratase / enoyl-CoA hydratase 2: hsd17b4.
14. 3alpha,7alpha,12alpha-Trihydroxy-5beta-24-oxocholestanoyl-CoA <=> Choloyl-CoA. Propanoyl-CoA + Choloyl-CoA <=> CoA + 3alpha,7alpha,12alpha-Trihydroxy-5beta-24-oxocholestanoyl-CoA (R03719, EC 2.3.1.176). Catalysed by sterol carrier protein 2: scp2a.
15. Choloyl-CoA <=> Cholic acid. Choloyl-CoA + H2O <=> Cholic acid + CoA (R07296, EC 3.1.2.27). Catalysed by bile acid-CoA:amino acid N-acyltransferase: 102226402; acyl-CoA thioesterase 8: acot8 (102229258).
16. From the product of step 2: 7alpha-Hydroxycholest-4-en-3-one <=> 7alpha-Hydroxy-5beta-cholestan-3-one. 7alpha-Hydroxy-5beta-cholestan-3-one + NADP+ <=> 7alpha-Hydroxycholest-4-en-3-one + NADPH + H+ (R04817, EC 1.3.1.3). Catalysed by 3-oxo-5-beta-steroid 4-dehydrogenase: 102229839, 102235761.
17. 7alpha-Hydroxy-5beta-cholestan-3-one <=> 3alpha,7alpha-Dihydroxy-5beta-cholestane. Reaction R04818 or R04819. No gene is listed for this step.
18. 3alpha,7alpha-Dihydroxy-5beta-cholestane <=> 3alpha,7alpha,26-Trihydroxy-5beta-cholestane. 3alpha,7alpha-Dihydroxy-5beta-cholestane + Oxygen + 2 H+ + 2 Reduced adrenal ferredoxin <=> 3alpha,7alpha,26-Trihydroxy-5beta-cholestane + H2O + 2 Oxidized adrenal ferredoxin (R04806, EC 1.14.15.15). Catalysed by cholestanetriol 26-monooxygenase: 102225514, si:dkey-91i10.3, 102234678, 102234938.
19. 3alpha,7alpha,26-Trihydroxy-5beta-cholestane <=> 3alpha,7alpha-Dihydroxy-5beta-cholestan-26-al (R08758, EC 1.14.15.15). Catalysed by cholestanetriol 26-monooxygenase: 102225514, si:dkey-91i10.3, 102234678, 102234938.
20. 3alpha,7alpha-Dihydroxy-5beta-cholestan-26-al <=> 3alpha,7alpha-Dihydroxy-5beta-cholestanate. 3alpha,7alpha-Dihydroxy-5beta-cholestan-26-al + Oxygen + 2 H+ + 2 Reduced adrenal ferredoxin <=> 3alpha,7alpha-Dihydroxy-5beta-cholestanate + H2O + 2 Oxidized adrenal ferredoxin (R08760, EC 1.14.15.15). Catalysed by cholestanetriol 26-monooxygenase: 102225514, si:dkey-91i10.3, 102234678, 102234938.
21. 3alpha,7alpha-Dihydroxy-5beta-cholestanate <=> (25R)-3alpha,7alpha-Dihydroxy-5beta-cholestanoyl-CoA. Reaction R08738. No gene is listed for this step.
22. (25R)-3alpha,7alpha-Dihydroxy-5beta-cholestanoyl-CoA <=> (25S)-3alpha,7alpha-Dihydroxy-5beta-cholestanoyl-CoA (R08739, EC 5.1.99.4). Catalysed by alpha-methylacyl-CoA racemase: amacr.
23. (25S)-3alpha,7alpha-Dihydroxy-5beta-cholestanoyl-CoA <=> (24E)-3alpha,7alpha-Dihydroxy-5beta-cholest-24-enoyl-CoA. Reaction R08740. No gene is listed for this step.
